One subsystem of AGORA2 Staphylococcus epidermidis W23144, a genome-scale metabolic model of Staphylococcus epidermidis W23144, version 2.01: 169 reactions and 118 genes.

- meso-2,6-Diaminoheptanedioate [extracellular space] + H+ [extracellular space] ⇌ meso-2,6-Diaminoheptanedioate [cytosol] + H+ [cytosol]. meso-2,6-Diaminoheptanedioate transport via proton symport, reversible, no gene assigned.
- 2-Oxobutanoate [extracellular space] + H+ [extracellular space] ⇌ 2-Oxobutanoate [cytosol] + H+ [cytosol]. 2-Oxobutanoate transport via proton symport, reversible, no gene assigned.
- Acetaldehyde [extracellular space] ⇌ Acetaldehyde [cytosol]. Acetaldehyde Reversible Transport, no gene assigned.
- N-acetyl-D-glucosamine [extracellular space] + Phosphoenolpyruvate [cytosol] → N-acetyl-D-glucosamine 6-phosphate(2-) [cytosol] + Pyruvate [cytosol]. N-Acetyl-D-glucosamine transport via PEP:Pyr PTS (EC 2.7.1.69), encoded by HMPREF0791_RS06670 and unknown gene and HMPREF0791_RS06670 and HMPREF0791_RS09595.
- (R)-Acetoin [extracellular space] ⇌ (R)-Acetoin [cytosol]. R acetoin diffusion, no gene assigned.
- Acetate [extracellular space] ⇌ Acetate [cytosol]. acetate transporter, no gene assigned.
- Adenosine [extracellular space] + H+ [extracellular space] ⇌ Adenosine [cytosol] + H+ [cytosol]. Adenosine Transport Cnt3, encoded by HMPREF0791_RS12095.
- 2-Oxoglutarate [extracellular space] + H+ [extracellular space] ⇌ 2-Oxoglutarate [cytosol] + H+ [cytosol]. 2-oxoglutarate reversible transport via symport, encoded by HMPREF0791_RS05585.
- L-alanyl-L-aspartate [extracellular space] + ATP [cytosol] + H2O [cytosol] → ADP [cytosol] + L-alanyl-L-aspartate [cytosol] + H+ [cytosol] + phosphate [cytosol]. L-alanyl-L-aspartate transport via ABC system, encoded by HMPREF0791_RS10125 or HMPREF0791_RS10135 or HMPREF0791_RS10130 or HMPREF0791_RS05785 or HMPREF0791_RS10120.
- L-alanyl-L-glutamine [extracellular space] + ATP [cytosol] + H2O [cytosol] → ADP [cytosol] + L-alanyl-L-glutamine [cytosol] + H+ [cytosol] + phosphate [cytosol]. L-alanyl-L-glutamine transport via ABC system, encoded by HMPREF0791_RS10125 or HMPREF0791_RS10135 or HMPREF0791_RS10130 or HMPREF0791_RS05785 or HMPREF0791_RS10120.
- L-alanyl-L-glutamate [extracellular space] + ATP [cytosol] + H2O [cytosol] → ADP [cytosol] + L-alanyl-L-glutamate [cytosol] + H+ [cytosol] + phosphate [cytosol]. L-alanyl-L-glutamate transport via ABC system, encoded by HMPREF0791_RS10125 or HMPREF0791_RS10135 or HMPREF0791_RS10130 or HMPREF0791_RS05785 or HMPREF0791_RS10120.
- L-alanylglycine [extracellular space] + ATP [cytosol] + H2O [cytosol] → ADP [cytosol] + L-alanylglycine [cytosol] + H+ [cytosol] + phosphate [cytosol]. L-alanylglycine transport via ABC system, encoded by HMPREF0791_RS10125 or HMPREF0791_RS10135 or HMPREF0791_RS10130 or HMPREF0791_RS05785 or HMPREF0791_RS10120.
- L-alanyl-L-histidine [extracellular space] + ATP [cytosol] + H2O [cytosol] → ADP [cytosol] + L-alanyl-L-histidine [cytosol] + H+ [cytosol] + phosphate [cytosol]. L-alanyl-L-histidine transport via ABC system, encoded by HMPREF0791_RS10125 or HMPREF0791_RS10135 or HMPREF0791_RS10130 or HMPREF0791_RS05785 or HMPREF0791_RS10120.
- L-alanyl-L-leucine [extracellular space] + ATP [cytosol] + H2O [cytosol] → ADP [cytosol] + L-alanyl-L-leucine [cytosol] + H+ [cytosol] + phosphate [cytosol]. L-alanyl-L-leucine transport via ABC system, encoded by HMPREF0791_RS10125 or HMPREF0791_RS10135 or HMPREF0791_RS10130 or HMPREF0791_RS05785 or HMPREF0791_RS10120.
- L-alanyl-L-threonine [extracellular space] + ATP [cytosol] + H2O [cytosol] → ADP [cytosol] + L-alanyl-L-threonine [cytosol] + H+ [cytosol] + phosphate [cytosol]. L-alanyl-L-threonine transport via ABC system, encoded by HMPREF0791_RS10125 or HMPREF0791_RS10135 or HMPREF0791_RS10130 or HMPREF0791_RS05785 or HMPREF0791_RS10120.
- L-alanine [extracellular space] + H+ [extracellular space] ⇌ L-alanine [cytosol] + H+ [cytosol]. L-Alanine Reversible Transport via Proton Symport, encoded by HMPREF0791_RS08390.
- Arbutin [extracellular space] + Phosphoenolpyruvate [cytosol] → Arbutin 6-phosphate [cytosol] + Pyruvate [cytosol]. arbutin transport via PEP:Pyr PTS, encoded by HMPREF0791_RS09595 and unknown genes.
- L-arabinose [extracellular space] + ATP [cytosol] + H2O [cytosol] → ADP [cytosol] + L-arabinose [cytosol] + H+ [cytosol] + phosphate [cytosol]. L-arabinose transport via ABC system (EC 3.6.3.17), encoded by HMPREF0791_RS08065.
- Arsenobetaine [extracellular space] + ATP [cytosol] + H2O [cytosol] → ADP [cytosol] + Arsenobetaine [cytosol] + H+ [cytosol] + phosphate [cytosol]. arsenobetaine transport in via ABC system, encoded by unknown gene and HMPREF0791_RS10995 and unknown gene.
- Arsenobetaine [extracellular space] + H+ [extracellular space] ⇌ Arsenobetaine [cytosol] + H+ [cytosol]. arsenobetaine transport in via proton symport, encoded by HMPREF0791_RS08425 or HMPREF0791_RS05555.
- arsenite [extracellular space] ⇌ arsenite [cytosol]. arsenite transport via diffusion, encoded by (WP_002445751.1 or WP_002496050.1) or (HMPREF0791_RS11860 or HMPREF0791_RS02150).
- arsenate [extracellular space] ⇌ arsenate [cytosol]. Arsenate transport via permease, encoded by (WP_002496050.1 or WP_002445751.1) or (HMPREF0791_RS11860 or HMPREF0791_RS02150).
- L-aspartate [extracellular space] + H+ [extracellular space] ⇌ L-aspartate [cytosol] + H+ [cytosol]. L-aspartate reversible transport via proton symport, encoded by HMPREF0791_RS04070.
- ATP [cytosol] + Biotin [extracellular space] + H2O [cytosol] → ADP [cytosol] + Biotin [cytosol] + H+ [cytosol] + phosphate [cytosol]. Biotin transport via ABC system, encoded by HMPREF0791_RS03590.
- Benzamide [extracellular space] + H+ [extracellular space] ⇌ Benzamide [cytosol] + H+ [cytosol]. Benzamide transport via proton symport, no gene assigned.
- benzoate [cytosol] → benzoate [extracellular space]. beta-glucuronidase reaction product export Benzoate, no gene assigned.
- calcium(2+) [extracellular space] + H+ [cytosol] → calcium(2+) [cytosol] + H+ [extracellular space]. Calcium transport via proton antiport, irreversible, no gene assigned.
- ATP [cytosol] + Cadmium [cytosol] + H2O [cytosol] → ADP [cytosol] + Cadmium [extracellular space] + H+ [cytosol] + phosphate [cytosol]. cadmium transport out via ABC system (EC 3.6.3.3, 3.6.3.46), encoded by HMPREF0791_RS02115.
- ATP [cytosol] + L-cysteinylglycine [extracellular space] + H2O [cytosol] → ADP [cytosol] + L-cysteinylglycine [cytosol] + H+ [cytosol] + phosphate [cytosol]. L-cysteinylglycine transport via ABC system, encoded by HMPREF0791_RS10125 or HMPREF0791_RS10135 or HMPREF0791_RS10130 or HMPREF0791_RS05785 or HMPREF0791_RS10120.
- ATP [cytosol] + Choline [extracellular space] + H2O [cytosol] → ADP [cytosol] + Choline [cytosol] + H+ [cytosol] + phosphate [cytosol]. choline transport via ABC system, encoded by ((HMPREF0791_RS04305 or HMPREF0791_RS05715) and (HMPREF0791_RS04290 or HMPREF0791_RS05700) and (HMPREF0791_RS05710 or HMPREF0791_RS04300) and (HMPREF0791_RS05705 or HMPREF0791_RS04295)) or HMPREF0791_RS10990.
- Choline [extracellular space] + H+ [extracellular space] ⇌ Choline [cytosol] + H+ [cytosol]. choline transport via proton symport, reversible, encoded by HMPREF0791_RS04955.
- ATP [cytosol] + Choline sulfate [extracellular space] + H2O [cytosol] → ADP [cytosol] + Choline sulfate [cytosol] + H+ [cytosol] + phosphate [cytosol]. Choline ABC transport, encoded by (HMPREF0791_RS04295 or HMPREF0791_RS05705) and (HMPREF0791_RS05710 or HMPREF0791_RS04300) and (HMPREF0791_RS05700 or HMPREF0791_RS04290) and (HMPREF0791_RS05715 or HMPREF0791_RS04305).
- CO2 [extracellular space] ⇌ CO2 [cytosol]. CO2 Transporter via Diffusion, no gene assigned.
- Co2+ [cytosol] ⇌ Co2+ [extracellular space]. cobalt transport in/out via permease (no H+), encoded by HMPREF0791_RS04040 or HMPREF0791_RS03905.
- ATP [cytosol] + L-Carnitine [extracellular space] + H2O [cytosol] → ADP [cytosol] + L-Carnitine [cytosol] + H+ [cytosol] + phosphate [cytosol]. L-carnitine transport via ABC system, encoded by (HMPREF0791_RS05715 or HMPREF0791_RS04305) and (HMPREF0791_RS04290 or HMPREF0791_RS05700) and (HMPREF0791_RS04300 or HMPREF0791_RS05710) and (HMPREF0791_RS05705 or HMPREF0791_RS04295).
- ATP [cytosol] + crotonobetaine [extracellular space] + H2O [cytosol] → ADP [cytosol] + crotonobetaine [cytosol] + H+ [cytosol] + phosphate [cytosol]. Crotono-betaine ABC transport, encoded by unknown gene and HMPREF0791_RS10995 and unknown gene.
- L-cysteine [extracellular space] + H+ [extracellular space] ⇌ L-cysteine [cytosol] + H+ [cytosol]. L-cysteine reversible transport via proton symport, no gene assigned.
- Cytidine [extracellular space] + H+ [extracellular space] ⇌ Cytidine [cytosol] + H+ [cytosol]. Cytidine Transport in via Proton Symport, Reversible, encoded by HMPREF0791_RS12095.
- Diacetyl [cytosol] + H+ [extracellular space] → Diacetyl [extracellular space] + H+ [cytosol]. diacetyl transport out via proton antiport, no gene assigned.
- 2-deoxyadenosine [extracellular space] + H+ [extracellular space] ⇌ 2-deoxyadenosine [cytosol] + H+ [cytosol]. deoxyadenosine transport in via proton symport reversible, encoded by unknown gene and HMPREF0791_RS12095.
- D-alanine [extracellular space] + H+ [extracellular space] ⇌ D-alanine [cytosol] + H+ [cytosol]. D-Alanine Transport via Proton Symport, encoded by (HMPREF0791_RS04805 or HMPREF0791_RS06810 or HMPREF0791_RS04240) or HMPREF0791_RS08390 or ((HMPREF0791_RS04240 or HMPREF0791_RS04805 or HMPREF0791_RS06810) and unknown gene).
- Deoxycytidine [extracellular space] + H+ [extracellular space] ⇌ Deoxycytidine [cytosol] + H+ [cytosol]. deoxycytidine transport in via proton symport reversible, encoded by HMPREF0791_RS12095.
- ATP [cytosol] + Dextrin [extracellular space] + H2O [cytosol] → ADP [cytosol] + Dextrin [cytosol] + H+ [cytosol] + phosphate [cytosol]. Dextrin uptake via ABC transporter, no gene assigned.
- ATP [cytosol] + Gemcitabine [extracellular space] + H2O [cytosol] → ADP [cytosol] + Gemcitabine [cytosol] + H+ [cytosol] + phosphate [cytosol]. Gemcitabine (2,2-difluorodeoxycytidine) Purine nucleoside ABC transporter, no gene assigned.
- 2,2-Difluorodeoxyuridine [cytosol] → 2,2-Difluorodeoxyuridine [extracellular space]. 2,2-Difluorodeoxyuridine export, no gene assigned.
- Deoxyguanosine [extracellular space] + H+ [extracellular space] → Deoxyguanosine [cytosol] + H+ [cytosol]. deoxyguanosine transport in via proton symport, encoded by HMPREF0791_RS12095.
- Deoxyinosine [extracellular space] + H+ [extracellular space] → Deoxyinosine [cytosol] + H+ [cytosol]. deoxyinosine transport in via proton symport, encoded by HMPREF0791_RS12095.
- ATP [cytosol] + 2-deoxy-D-ribose [extracellular space] + H2O [cytosol] → ADP [cytosol] + 2-deoxy-D-ribose [cytosol] + H+ [cytosol] + phosphate [cytosol]. Deoxyribose transport via ABC system, encoded by HMPREF0791_RS04620 and unknown genes.
- H+ [extracellular space] + D-serine [extracellular space] ⇌ H+ [cytosol] + D-serine [cytosol]. d_Serine transport via proton symport, encoded by HMPREF0791_RS06810 or HMPREF0791_RS04805 or HMPREF0791_RS04240.
- Deoxyuridine [extracellular space] + H+ [extracellular space] → Deoxyuridine [cytosol] + H+ [cytosol]. deoxyuridine transport in via proton symport, encoded by HMPREF0791_RS12095.
- H+ [extracellular space] + D-lactate [extracellular space] ⇌ H+ [cytosol] + D-lactate [cytosol]. D-Lactate Transport via Proton Symport, no gene assigned.
- Ethanol [extracellular space] + H+ [extracellular space] ⇌ Ethanol [cytosol] + H+ [cytosol]. ethanol reversible transport via proton symport, no gene assigned.
- ATP [cytosol] + Fe2+ [extracellular space] + H2O [cytosol] → ADP [cytosol] + Fe2+ [cytosol] + H+ [cytosol] + phosphate [cytosol]. iron (II) transport via ABC system, encoded by HMPREF0791_RS05860 or (WP_002447078.1 or HMPREF0791_RS04740).
- ATP [cytosol] + Fe3+ [extracellular space] + H2O [cytosol] → ADP [cytosol] + Fe3+ [cytosol] + H+ [cytosol] + phosphate [cytosol]. iron (III) transport via ABC system (EC 3.6.3.30), no gene assigned.
- ATP [cytosol] + Ferrichrome [extracellular space] + H2O [cytosol] → ADP [cytosol] + Ferrichrome [cytosol] + H+ [cytosol] + phosphate [cytosol]. Ferrichrome transport via ABC module, encoded by ((HMPREF0791_RS10930 or HMPREF0791_RS10925) and HMPREF0791_RS10920 and HMPREF0791_RS10915) or (HMPREF0791_RS03165 and HMPREF0791_RS03170) or HMPREF0791_RS03175.
- ATP [cytosol] + 2 Citrate [extracellular space] + Fe3+ [extracellular space] + H2O [cytosol] → ADP [cytosol] + 2 Citrate [cytosol] + Fe3+ [cytosol] + H+ [cytosol] + phosphate [cytosol]. iron (III) dicitrate transport via ABC system, encoded by HMPREF0791_RS11525.
- Formate [extracellular space] + H+ [extracellular space] ⇌ Formate [cytosol] + H+ [cytosol]. formate transport in via proton symport, encoded by HMPREF0791_RS04160.
- D-Fructose [extracellular space] + Phosphoenolpyruvate [cytosol] → D-Fructose 1-phosphate [cytosol] + Pyruvate [cytosol]. D-fructose transport via PEP:Pyr PTS, encoded by HMPREF0791_RS09595 and unknown gene and HMPREF0791_RS11115 and HMPREF0791_RS11115 and HMPREF0791_RS11115.
- Fumarate [cytosol] ⇌ Fumarate [extracellular space]. Fumarate transport via diffusion, no gene assigned.
- galactitol [extracellular space] + Phosphoenolpyruvate [cytosol] → Galactitol 1-phosphate [cytosol] + Pyruvate [cytosol]. Galactitol transport via PEP:Pyr PTS, encoded by HMPREF0791_RS09595 and unknown genes.
- D-Glucosamine [extracellular space] + Phosphoenolpyruvate [cytosol] → D-Glucosamine 6-phosphate [cytosol] + Pyruvate [cytosol]. D-glucosamine transport via PEP:Pyr PTS, encoded by HMPREF0791_RS09595 and unknown gene.
- ATP [cytosol] + gamma-butyrobetaine [extracellular space] + H2O [cytosol] → ADP [cytosol] + gamma-butyrobetaine [cytosol] + H+ [cytosol] + phosphate [cytosol]. gbbtn[c] ABC transport, encoded by unknown genes and HMPREF0791_RS10995.
- glycolaldehyde [extracellular space] ⇌ glycolaldehyde [cytosol]. Glycoaldehydye reversible transport, no gene assigned.
- D-gluconate [extracellular space] + H+ [extracellular space] ⇌ D-gluconate [cytosol] + H+ [cytosol]. D-gluconate transport via proton symport, reversible, encoded by HMPREF0791_RS04435.
- ATP [cytosol] + D-glucose [extracellular space] + H2O [cytosol] → ADP [cytosol] + D-glucose [cytosol] + H+ [cytosol] + phosphate [cytosol]. D-glucose transport via ABC system (EC 3.6.3.17), encoded by HMPREF0791_RS08065.
- D-glucose [extracellular space] + Phosphoenolpyruvate [cytosol] → D-Glucose 6-phosphate [cytosol] + Pyruvate [cytosol]. D-glucose transport via PEP:Pyr PTS, encoded by ((HMPREF0791_RS04680 or HMPREF0791_RS08035) and HMPREF0791_RS04680 and HMPREF0791_RS04680) or (unknown gene and (HMPREF0791_RS08035 or HMPREF0791_RS04680) and HMPREF0791_RS09595 and HMPREF0791_RS04680 and HMPREF0791_RS04680).
- ATP [cytosol] + L-glutamine [extracellular space] + H2O [cytosol] → ADP [cytosol] + L-glutamine [cytosol] + H+ [cytosol] + phosphate [cytosol]. L-glutamine transport via ABC system (EC 3.6.3.21), encoded by unknown gene and HMPREF0791_RS06205 and unknown gene.
- ATP [cytosol] + L-glutamate [extracellular space] + H2O [cytosol] → ADP [cytosol] + L-glutamate [cytosol] + H+ [cytosol] + phosphate [cytosol]. L-glutamate transport via ABC system (EC 3.6.3.21), encoded by HMPREF0791_RS06200.
- L-glutamate [extracellular space] + H+ [extracellular space] ⇌ L-glutamate [cytosol] + H+ [cytosol]. L-glutamate transport via proton symport, reversible, encoded by HMPREF0791_RS04070.
- ATP [cytosol] + Glycyl-L-asparagine [extracellular space] + H2O [cytosol] → ADP [cytosol] + Glycyl-L-asparagine [cytosol] + H+ [cytosol] + phosphate [cytosol]. Glycyl-L-asparagine transport via ABC system, encoded by HMPREF0791_RS10125 or HMPREF0791_RS10135 or HMPREF0791_RS10130 or HMPREF0791_RS05785 or HMPREF0791_RS10120.
- ATP [cytosol] + Glycyl-L-aspartate [extracellular space] + H2O [cytosol] → ADP [cytosol] + Glycyl-L-aspartate [cytosol] + H+ [cytosol] + phosphate [cytosol]. Glycyl-L-aspartate transport via ABC system, encoded by HMPREF0791_RS10125 or HMPREF0791_RS10135 or HMPREF0791_RS10130 or HMPREF0791_RS05785 or HMPREF0791_RS10120.
- ATP [cytosol] + glycine betaine [extracellular space] + H2O [cytosol] → ADP [cytosol] + glycine betaine [cytosol] + H+ [cytosol] + phosphate [cytosol]. Glycine betaine transport via ABC system, encoded by (unknown gene and HMPREF0791_RS10995 and unknown gene) or HMPREF0791_RS10995.
- glycine betaine [extracellular space] + H+ [extracellular space] ⇌ glycine betaine [cytosol] + H+ [cytosol]. Glycine betaine transport via proton symport, reversible, encoded by HMPREF0791_RS08425 or HMPREF0791_RS05555.
- Glycerol 3-phosphate [extracellular space] + H+ [extracellular space] → Glycerol 3-phosphate [cytosol] + H+ [cytosol]. glycerol-3-phosphate transport in via proton symport irreversible, encoded by HMPREF0791_RS04450 or WP_002447135.1.
- ATP [cytosol] + Gly-Cys [extracellular space] + H2O [cytosol] → ADP [cytosol] + Gly-Cys [cytosol] + H+ [cytosol] + phosphate [cytosol]. Gly-Cys ABC transporter, encoded by HMPREF0791_RS10125 or HMPREF0791_RS10135 or HMPREF0791_RS10130 or HMPREF0791_RS05785 or HMPREF0791_RS10120.
- Glycerol [cytosol] ⇌ Glycerol [extracellular space]. Glycerol Transport via Channel, encoded by HMPREF0791_RS08650.
- ATP [cytosol] + Glycyl-L-glutamine [extracellular space] + H2O [cytosol] → ADP [cytosol] + Glycyl-L-glutamine [cytosol] + H+ [cytosol] + phosphate [cytosol]. Glycyl-L-glutamine transport via ABC system, encoded by HMPREF0791_RS10125 or HMPREF0791_RS10135 or HMPREF0791_RS10130 or HMPREF0791_RS05785 or HMPREF0791_RS10120.
- ATP [cytosol] + Glycyl-L-glutamate [extracellular space] + H2O [cytosol] → ADP [cytosol] + Glycyl-L-glutamate [cytosol] + H+ [cytosol] + phosphate [cytosol]. Glycyl-L-glutamate transport via ABC system, encoded by HMPREF0791_RS10125 or HMPREF0791_RS10135 or HMPREF0791_RS10130 or HMPREF0791_RS05785 or HMPREF0791_RS10120.
- Glycylleucine [extracellular space] + H+ [extracellular space] → Glycylleucine [cytosol] + H+ [cytosol]. Transport of Glycylleucine by the Apical Pept1 Amino Acid Transporters, encoded by HMPREF0791_RS10125 or HMPREF0791_RS10135 or HMPREF0791_RS10130 or HMPREF0791_RS05785 or HMPREF0791_RS10120.
- ATP [cytosol] + Glycyl-L-methionine [extracellular space] + H2O [cytosol] → ADP [cytosol] + Glycyl-L-methionine [cytosol] + H+ [cytosol] + phosphate [cytosol]. Glycyl-L-methionine transport via ABC system, encoded by HMPREF0791_RS10125 or HMPREF0791_RS10135 or HMPREF0791_RS10130 or HMPREF0791_RS05785 or HMPREF0791_RS10120.
- ATP [cytosol] + Glycylphenylalanine [extracellular space] + H2O [cytosol] → ADP [cytosol] + Glycylphenylalanine [cytosol] + H+ [cytosol] + phosphate [cytosol]. Glycyl-L-phenylalanine transport via ABC system, encoded by HMPREF0791_RS10125 or HMPREF0791_RS10135 or HMPREF0791_RS10130 or HMPREF0791_RS05785 or HMPREF0791_RS10120.
- ATP [cytosol] + Glycylproline [extracellular space] + H2O [cytosol] → ADP [cytosol] + Glycylproline [cytosol] + H+ [cytosol] + phosphate [cytosol]. Glycyl-L-proline transport via ABC system, encoded by HMPREF0791_RS10125 or HMPREF0791_RS10135 or HMPREF0791_RS10130 or HMPREF0791_RS05785 or HMPREF0791_RS10120.
- ATP [cytosol] + Glycyl-L-tyrosine [extracellular space] + H2O [cytosol] → ADP [cytosol] + Glycyl-L-tyrosine [cytosol] + H+ [cytosol] + phosphate [cytosol]. Glycyl-L-tyrosine transport via ABC system, encoded by HMPREF0791_RS10125 or HMPREF0791_RS10135 or HMPREF0791_RS10130 or HMPREF0791_RS05785 or HMPREF0791_RS10120.
- Glycine [extracellular space] + H+ [extracellular space] ⇌ Glycine [cytosol] + H+ [cytosol]. Glycine Reversible Transport via Proton Symport, encoded by HMPREF0791_RS04240 or HMPREF0791_RS06810 or HMPREF0791_RS04805.
- H2O [extracellular space] ⇌ H2O [cytosol]. H2O Transport via Diffusion, no gene assigned.
- ATP [cytosol] + H2O [cytosol] + Protoheme [extracellular space] → ADP [cytosol] + H+ [cytosol] + Protoheme [cytosol] + phosphate [cytosol]. Heme transport via ABC system (EC 3.6.3.41), encoded by HMPREF0791_RS03175 and HMPREF0791_RS03165 and HMPREF0791_RS03170.
- ATP [cytosol] + H2O [cytosol] + Hg2+ [cytosol] → ADP [cytosol] + H+ [cytosol] + Hg2+ [extracellular space] + phosphate [cytosol]. Mercury (Hg+2) ABC transporter, encoded by HMPREF0791_RS02115.
- H+ [extracellular space] + L-histidine [extracellular space] ⇌ H+ [cytosol] + L-histidine [cytosol]. L-histidine reversible transport via proton symport, no gene assigned.
- H+ [extracellular space] + L-isoleucine [extracellular space] ⇌ H+ [cytosol] + L-isoleucine [cytosol]. L-isoleucine reversible transport via proton symport, encoded by HMPREF0791_RS11350 or HMPREF0791_RS05740 or HMPREF0791_RS08155.
- H+ + Indolepyruvate ⇌ CO2 + indol-3-ylacetaldehyde in the cytosol. Indole-3-pyruvate decarboxylase (EC 4.1.1.43, 4.1.1.74), encoded by HMPREF0791_RS05260.
- H+ [extracellular space] + Inosine [extracellular space] ⇌ H+ [cytosol] + Inosine [cytosol]. Inosine Transport in via Proton Symport, Reversible, encoded by HMPREF0791_RS12095.
- Lactose [extracellular space] + Phosphoenolpyruvate [cytosol] → Lactose 6-phosphate [cytosol] + Pyruvate [cytosol]. Lactose transport via PEP:Pyr PTS (EC 2.8.3.1), encoded by HMPREF0791_RS03240 or HMPREF0791_RS03245 or HMPREF0791_RS03240.
- H+ [extracellular space] + L-leucine [extracellular space] ⇌ H+ [cytosol] + L-leucine [cytosol]. L-leucine reversible transport via proton symport, encoded by HMPREF0791_RS05740 or HMPREF0791_RS08155 or HMPREF0791_RS11350.
- H+ [extracellular space] + L-lactate [extracellular space] ⇌ H+ [cytosol] + L-lactate [cytosol]. L-Lactate Reversible Transport via Proton Symport, encoded by HMPREF0791_RS03995 or WP_002447219.1.
- L-malate [extracellular space] + Sodium [extracellular space] ⇌ L-malate [cytosol] + Sodium [cytosol]. na1[c]/malate symporter, encoded by HMPREF0791_RS05585.
- H+ [extracellular space] + L-malate [extracellular space] ⇌ H+ [cytosol] + L-malate [cytosol]. L-malate reversible transport via proton symport, encoded by HMPREF0791_RS05585.
- ATP [cytosol] + H2O [cytosol] + Maltose [extracellular space] → ADP [cytosol] + H+ [cytosol] + Maltose [cytosol] + phosphate [cytosol]. maltose transport via ABC system (EC 3.6.3.19), encoded by HMPREF0791_RS08065.
- Maltose [extracellular space] + Phosphoenolpyruvate [cytosol] → Maltose 6-phosphate [cytosol] + Pyruvate [cytosol]. maltose transport via PEP:Pyr PTS, encoded by unknown genes and HMPREF0791_RS09595 and unknown gene.
- ATP [cytosol] + H2O [cytosol] + D-Mannose [extracellular space] → ADP [cytosol] + H+ [cytosol] + D-Mannose [cytosol] + phosphate [cytosol]. mannose transport via ABC transporter, no gene assigned.
- D-Mannose [extracellular space] + Phosphoenolpyruvate [cytosol] → D-Mannose 6-phosphate [cytosol] + Pyruvate [cytosol]. D-mannose transport via PEP:Pyr PTS, encoded by HMPREF0791_RS05340 and HMPREF0791_RS05340 and HMPREF0791_RS09595 and HMPREF0791_RS05340 and unknown gene.
- ATP [cytosol] + H2O [cytosol] + L-methionyl-L-alanine [extracellular space] → ADP [cytosol] + H+ [cytosol] + L-methionyl-L-alanine [cytosol] + phosphate [cytosol]. L-methionyl-L-alanine transport via ABC system, encoded by HMPREF0791_RS10125 or HMPREF0791_RS10135 or HMPREF0791_RS10130 or HMPREF0791_RS05785 or HMPREF0791_RS10120.
- ATP [cytosol] + H2O [cytosol] + D-Methionine [extracellular space] → ADP [cytosol] + H+ [cytosol] + D-Methionine [cytosol] + phosphate [cytosol]. D-methionine transport via ABC system, encoded by (HMPREF0791_RS10480 or HMPREF0791_RS01270) and (WP_002446014.1 or HMPREF0791_RS10475 or HMPREF0791_RS01265 or WP_002447728.1) and unknown gene.
- ATP [cytosol] + H2O [cytosol] + L-Methionine Sulfoxide [extracellular space] → ADP [cytosol] + H+ [cytosol] + L-Methionine Sulfoxide [cytosol] + phosphate [cytosol]. L-methionine S-oxide transport via ABC system, encoded by unknown gene and (WP_002446014.1 or WP_002447728.1 or HMPREF0791_RS01265 or HMPREF0791_RS10475) and (HMPREF0791_RS10480 or HMPREF0791_RS01270).
- ATP [cytosol] + H2O [cytosol] + L-methionine-R-sulfoxide [extracellular space] → ADP [cytosol] + H+ [cytosol] + L-methionine-R-sulfoxide [cytosol] + phosphate [cytosol]. L-methionine R-oxide transport via ABC system, encoded by (WP_002447728.1 or HMPREF0791_RS01265 or HMPREF0791_RS10475 or WP_002446014.1) and unknown gene and (HMPREF0791_RS01270 or HMPREF0791_RS10480).
- ATP [cytosol] + H2O [cytosol] + L-methionine [extracellular space] → ADP [cytosol] + H+ [cytosol] + L-methionine [cytosol] + phosphate [cytosol]. L-methionine transport via ABC system, encoded by (HMPREF0791_RS10480 or HMPREF0791_RS01270) and (WP_002447728.1 or HMPREF0791_RS10475 or HMPREF0791_RS01265 or WP_002446014.1) and unknown gene.
- Menaquinone 8 [cytosol] ⇌ Menaquinone 8 [extracellular space]. Menaquinone Secretion/ Uptake (Menaquinone 8), no gene assigned.
- D-Mannitol [extracellular space] + Phosphoenolpyruvate [cytosol] → D-Mannitol 1-phosphate [cytosol] + Pyruvate [cytosol]. mannitol transport via PEP:Pyr PTS, encoded by unknown genes and HMPREF0791_RS09595.
- ATP [cytosol] + H2O [cytosol] + Mn2+ [extracellular space] → ADP [cytosol] + H+ [cytosol] + Mn2+ [cytosol] + phosphate [cytosol]. manganese transport via ABC system (EC 3.6.3.35), encoded by unknown gene and HMPREF0791_RS11430 and HMPREF0791_RS11425 and HMPREF0791_RS11420.
- H+ [extracellular space] + Mn2+ [extracellular space] → H+ [cytosol] + Mn2+ [cytosol]. manganese transport in via proton symport, encoded by HMPREF0791_RS09490.
- Menaquinone 7 [cytosol] → Menaquinone 7 [extracellular space]. Menaquinone 7 secretion, no gene assigned.
- H+ [cytosol] + Nicotinate [cytosol] ⇌ H+ [extracellular space] + Nicotinate [extracellular space]. Nicotinic acid transport by proton symport reversible, no gene assigned.
- H+ [extracellular space] + Sodium [cytosol] → H+ [cytosol] + Sodium [extracellular space]. sodium transport out via proton antiport, encoded by HMPREF0791_RS04530 or (HMPREF0791_RS11435 or HMPREF0791_RS10050) or ((WP_002447286.1 or HMPREF0791_RS03665) and (HMPREF0791_RS11435 or HMPREF0791_RS10050)).
- Ammonium [extracellular space] ⇌ Ammonium [cytosol]. Transport of Ammonium ion (EC 3.2.1.18), no gene assigned.
- NMN [extracellular space] → NMN [cytosol]. NMN permease, no gene assigned.
- H+ [extracellular space] + Nitrite [extracellular space] ⇌ H+ [cytosol] + Nitrite [cytosol]. nitrite transport in via proton symport, reversible, encoded by HMPREF0791_RS04160.
- O2 [extracellular space] → O2 [cytosol]. O2 transport in via diffusion, no gene assigned.
- oxalate(2-) [cytosol] → oxalate(2-) [extracellular space]. Oxalate secretion by diffusion, no gene assigned.
- ATP [cytosol] + H2O [cytosol] + Lead [cytosol] → ADP [cytosol] + H+ [cytosol] + Lead [extracellular space] + phosphate [cytosol]. Lead (Pb+2) ABC transporter, encoded by HMPREF0791_RS02115.
- H+ [extracellular space] + L-phenylalanine [extracellular space] ⇌ H+ [cytosol] + L-phenylalanine [cytosol]. L-phenylalanine reversible transport via proton symport, no gene assigned.
- ATP [cytosol] + H2O [cytosol] + phosphate [extracellular space] → ADP [cytosol] + H+ [cytosol] + 2 phosphate [cytosol]. phosphate transport via ABC system (EC 3.6.3.27), encoded by HMPREF0791_RS08240 and HMPREF0791_RS08235 and HMPREF0791_RS08245 and HMPREF0791_RS08250.
- H+ [extracellular space] + phosphate [extracellular space] ⇌ H+ [cytosol] + phosphate [cytosol]. Transport of Orthophosphate (EC 3.2.1.18), encoded by HMPREF0791_RS11305.
- ATP [cytosol] + H2O [cytosol] + (R)-Pantothenate [extracellular space] → ADP [cytosol] + H+ [cytosol] + phosphate [cytosol] + (R)-Pantothenate [cytosol]. Pantothenate transport via ECF transporter, no gene assigned.
- H+ [cytosol] + Diphosphate [cytosol] → H+ [extracellular space] + Diphosphate [extracellular space]. Diphosphate export via proton symport, encoded by HMPREF0791_RS11305.
- L-proline [extracellular space] ⇌ L-proline [cytosol]. Transport of Proline via Pat4, encoded by HMPREF0791_RS11795.
- H+ [extracellular space] + L-proline [extracellular space] → H+ [cytosol] + L-proline [cytosol]. L proline transport in via proton symport, encoded by HMPREF0791_RS11795.
- Sodium [extracellular space] + L-proline [extracellular space] → Sodium [cytosol] + L-proline [cytosol]. Na+/Proline-L Symporter, encoded by HMPREF0791_RS02670.
- ATP [cytosol] + H2O [cytosol] + Putrescine [extracellular space] → ADP [cytosol] + H+ [cytosol] + phosphate [cytosol] + Putrescine [cytosol]. Putrescine-ABC transport (EC 3.6.3.31), encoded by unknown gene and HMPREF0791_RS09510 and HMPREF0791_RS09520 and HMPREF0791_RS09515 and HMPREF0791_RS09505 and unknown genes.
- ATP [cytosol] + H2O [cytosol] + Pyridoxal [extracellular space] → ADP [cytosol] + H+ [cytosol] + phosphate [cytosol] + Pyridoxal [cytosol]. Pyridoxal transport via ECF transporter, no gene assigned.
- H+ [extracellular space] + Riboflavin [extracellular space] ⇌ H+ [cytosol] + Riboflavin [cytosol]. riboflavin transport in via proton symport reversible, encoded by HMPREF0791_RS07765.
- Phosphoenolpyruvate [cytosol] + Salicin [extracellular space] → Pyruvate [cytosol] + Salicin 6-phosphate [cytosol]. salicin transport via PEP:Pyr PTS, encoded by unknown genes and HMPREF0791_RS09595 and unknown genes.
- Phosphoenolpyruvate [cytosol] + D-glucitol [extracellular space] → Pyruvate [cytosol] + D-Sorbitol 6-phosphate [cytosol]. D sorbitol transport via PEPPyr PTS, encoded by unknown genes and HMPREF0791_RS09595.
- H+ [extracellular space] + L-serine [extracellular space] ⇌ H+ [cytosol] + L-serine [cytosol]. L-serine reversible transport via proton symport, encoded by HMPREF0791_RS04240 or HMPREF0791_RS04805 or HMPREF0791_RS06810.
- ATP [cytosol] + H2O [cytosol] + Siroheme [extracellular space] → ADP [cytosol] + H+ [cytosol] + phosphate [cytosol] + Siroheme [cytosol]. Siroheme transport via ABC system, no gene assigned.
- H+ [extracellular space] + sulfate [extracellular space] ⇌ H+ [cytosol] + sulfate [cytosol]. sulfate transport in via proton symport, encoded by EQW00_RS12235 [WP_002447402.1] or HMPREF0791_RS03000.
- ATP [cytosol] + H2O [cytosol] + Spermidine [extracellular space] → ADP [cytosol] + H+ [cytosol] + phosphate [cytosol] + Spermidine [cytosol]. spermidine transport via ABC system (EC 3.6.3.31), encoded by HMPREF0791_RS09520 and HMPREF0791_RS09510 and unknown genes and HMPREF0791_RS09505 and HMPREF0791_RS09515 and unknown gene.
- H+ [extracellular space] + Succinate [extracellular space] ⇌ H+ [cytosol] + Succinate [cytosol]. succinate transport via proton symport, no gene assigned.
- Phosphoenolpyruvate [cytosol] + Sucrose [extracellular space] → Pyruvate [cytosol] + Sucrose 6-phosphate [cytosol]. sucrose transport via PEP:Pyr PTS (EC 2.7.1.69), encoded by HMPREF0791_RS04045 and HMPREF0791_RS09595 and HMPREF0791_RS04045 and unknown gene.
- H+ [extracellular space] + Thymidine [extracellular space] ⇌ H+ [cytosol] + Thymidine [cytosol]. Thymidine Transport in via Proton Symport Reversible, encoded by HMPREF0791_RS12095.
- ATP [cytosol] + H2O [cytosol] + Thiamin [extracellular space] → ADP [cytosol] + H+ [cytosol] + phosphate [cytosol] + Thiamin [cytosol]. thiamine transport via ABC system, encoded by HMPREF0791_RS09640 and unknown gene and HMPREF0791_RS09645.
- H+ [extracellular space] + L-threonine [extracellular space] ⇌ H+ [cytosol] + L-threonine [cytosol]. L-threonine reversible transport via proton symport, no gene assigned.
- Phosphoenolpyruvate [cytosol] + Trehalose [extracellular space] → Pyruvate [cytosol] + alpha,alpha-Trehalose 6-phosphate [cytosol]. trehalose transport via PEP:Pyr PTS (EC 2.7.1.69), encoded by HMPREF0791_RS09595 and unknown genes.
- H+ [extracellular space] + L-tryptophan [extracellular space] ⇌ H+ [cytosol] + L-tryptophan [cytosol]. L-tryptophan reversible transport via proton symport, no gene assigned.
- H+ [extracellular space] + L-tyrosine [extracellular space] ⇌ H+ [cytosol] + L-tyrosine [cytosol]. L-tyrosine reversible transport via proton symport, no gene assigned.
- H+ [extracellular space] + uracil [extracellular space] → H+ [cytosol] + uracil [cytosol]. uracil transport in via proton symport, encoded by HMPREF0791_RS09140.
- Urea [extracellular space] ⇌ Urea [cytosol]. Urea Transport via Facilitate Diffusion, encoded by HMPREF0791_RS03605.
- H+ [extracellular space] + Uridine [extracellular space] ⇌ H+ [cytosol] + Uridine [cytosol]. Uridine Transport in via Proton Symport Reversible, encoded by HMPREF0791_RS12095.
- H+ [extracellular space] + L-valine [extracellular space] ⇌ H+ [cytosol] + L-valine [cytosol]. L-valine reversible transport via proton symport, encoded by HMPREF0791_RS08155 or HMPREF0791_RS05740 or HMPREF0791_RS11350.
- H+ [extracellular space] + Xanthine [extracellular space] → H+ [cytosol] + Xanthine [cytosol]. xanthine transport in via proton symport, encoded by HMPREF0791_RS01385 or WP_002447705.1.
- ATP [cytosol] + H2O [cytosol] + Zinc [extracellular space] → ADP [cytosol] + H+ [cytosol] + phosphate [cytosol] + Zinc [cytosol]. zinc transport via ABC system (EC 3.6.3.5), encoded by (HMPREF0791_RS05850 or HMPREF0791_RS04545) and HMPREF0791_RS07450 and HMPREF0791_RS07445.
- L-glutamate [extracellular space] + Sodium [extracellular space] → L-glutamate [cytosol] + Sodium [cytosol]. Major Facilitator (Mfs) Tcdb:2.A.18.6.3, encoded by HMPREF0791_RS03895.
- L-arginine [extracellular space] + Ornithine [cytosol] ⇌ L-arginine [cytosol] + Ornithine [extracellular space]. Y+Lat2 Utilized Transport, encoded by HMPREF0791_RS05280 or HMPREF0791_RS05690.
- Chloride [extracellular space] ⇌ Chloride [cytosol]. Major Facilitator(MFS) TCDB:2.A.1.14.6, no gene assigned.
- 7-Aminoclonazepam [extracellular space] ⇌ 7-Aminoclonazepam [cytosol]. 7-Aminoclonazepam transport, reversible, hypothetical reaction, no gene assigned.
- 7-Amino Nitrozepam [extracellular space] ⇌ 7-Amino Nitrozepam [cytosol]. 7-Amino Nitrozepam transport, reversible, hypothetical reaction, no gene assigned.
- Chloramphenicol [extracellular space] ⇌ Chloramphenicol [cytosol]. Chloramphenicol transport, reversible, hypothetical reaction, no gene assigned.
- Clonazepam [extracellular space] ⇌ Clonazepam [cytosol]. Clonazepam transport, reversible, hypothetical reaction, no gene assigned.
- Nitrosochloramphenicol [extracellular space] ⇌ Nitrosochloramphenicol [cytosol]. Nitrosochloramphenicol transport, reversible, hypothetical reaction, no gene assigned.
- Nitrazepam, Benzalin, Neozepam [extracellular space] ⇌ Nitrazepam, Benzalin, Neozepam [cytosol]. Nitrazepam transport, reversible, hypothetical reaction, no gene assigned.
- ATP [cytosol] + Cu2+ [extracellular space] + H2O [cytosol] → ADP [cytosol] + Cu2+ [cytosol] + H+ [cytosol] + phosphate [cytosol]. Copper transport via ABC system (EC 3.6.3.4), encoded by HMPREF0791_RS02115 or WP_032602751.1 or HMPREF0791_RS04765.
- ATP [cytosol] + Cu2+ [cytosol] + H2O [cytosol] → ADP [cytosol] + Cu2+ [extracellular space] + H+ [cytosol] + phosphate [cytosol]. Copper export via ATPase (EC 3.6.3, 3.6.3.4), encoded by HMPREF0791_RS04765 or WP_032602751.1 or HMPREF0791_RS02115.
- potassium [extracellular space] ⇌ potassium [cytosol]. potassium transport via uniport reversible (facilitated diffusion), no gene assigned.
- H+ [extracellular space] + potassium [cytosol] → H+ [cytosol] + potassium [extracellular space]. potassium proton antiporter irreversible, encoded by HMPREF0791_RS09575.
- potassium [cytosol] + Ammonium [extracellular space] → potassium [extracellular space] + Ammonium [cytosol]. ammonium transport out via K+ antiport, encoded by HMPREF0791_RS02370.
- H+ [extracellular space] + L-lysine [extracellular space] ⇌ H+ [cytosol] + L-lysine [cytosol]. L-lysine reversible transport via proton symport, encoded by HMPREF0791_RS06880.
- H+ [extracellular space] + L-lysine [cytosol] → H+ [cytosol] + L-lysine [extracellular space]. L-lysine transport out via proton antiport (cytoplasm to extracellular), encoded by HMPREF0791_RS09820.
- ATP [cytosol] + H2O [cytosol] + magnesium [extracellular space] → ADP [cytosol] + H+ [cytosol] + magnesium [cytosol] + phosphate [cytosol]. magnesium transport via ABC system (EC 3.6.3.2), no gene assigned.
- magnesium [cytosol] ⇌ magnesium [extracellular space]. magnesium transport in/out via permease (no H+), encoded by WP_001829287.1 or (HMPREF0791_RS04040 or HMPREF0791_RS03905).
- ATP [cytosol] + H2O [cytosol] + D-ribose [cytosol] → ADP [cytosol] + H+ [cytosol] + phosphate [cytosol] + D-ribose [extracellular space]. D-ribose transport out via ABC system, encoded by HMPREF0791_RS04620 and unknown genes.
- ATP [cytosol] + H2O [cytosol] + D-ribose [extracellular space] → ADP [cytosol] + H+ [cytosol] + phosphate [cytosol] + D-ribose [cytosol]. D-ribose transport via ABC system (EC 3.6.3.17), encoded by (HMPREF0791_RS04620 and unknown genes or HMPREF0791_RS04625.

Subsystem: Transport, extracellular